AGORA2 Parabacteroides distasonis CL03T12C09: Beta-alanine metabolism
Organism: Parabacteroides distasonis CL03T12C09
9 reactions and 21 genes.
Reactions are grouped by the subsystem they have in other AGORA2 strains.

1. 2,2-iminodipropanoate:NAD+ oxidoreductase (L-alanine-forming) (22IDPOR)
   Alanopine + H2O + NAD+ <-> L-alanine + H+ + NADH + Pyruvate  (cytoplasm)
   Genes: WP_005858295.1

2. 2,3-diaminopropanoate ammonia-lyase (23DAPAL)
   2,3-diaminopropionate + H2O <-> 2 Ammonium + Pyruvate  (cytoplasm)
   Genes: WP_005854639.1

3. N-(D-1-carboxyethyl)-beta-alanine:NAD+ oxidoreductase(beta-alanine-forming) (CEBALAOR)
   beta-Alanopine + H2O + NAD+ <-> beta-alanine + H+ + NADH + Pyruvate  (cytoplasm)
   Genes: WP_036629069.1 or WP_005860460.1 or WP_005858200.1 or HMPREF1075_RS13030 or HMPREF1075_RS10450 or HMPREF1075_RS05740

4. N-Acetyl-beta-alanine amidohydrolase (NABALAAH)
   H2O + N-Acetyl-beta-alanine <-> Acetate + beta-alanine  (cytoplasm)
   Genes: HMPREF1075_RS20230 or HMPREF1075_RS20225 or HMPREF1075_RS16080 or WP_036629182.1 or WP_005860089.1 or WP_005861742.1

5. Aminobutyraldehyde Dehydrogenase (ABUTD), EC 1.2.1.-, 1.2.1.19, 1.2.1.3
   4-Aminobutanal + H2O + NAD+ -> 4-Aminobutanoate + 2 H+ + NADH  (cytoplasm)
   Genes: WP_005854423.1 or FQN59_RS09000 or HMPREF1075_RS15720 or HMPREF1075_RS01660

6. 4-Aminobutyraldehyde:nad[c]+ oxidoreductase (ABUTR), EC 1.2.1.3
   4-Aminobutanal + H2O + NADP+ <-> 4-Aminobutanoate + 2 H+ + NADPH  (cytoplasm)
   Genes: WP_005854423.1

7. Aspartate 1-Decarboxylase (ASP1DC), EC 4.1.1.11, 4.1.1.15
   L-aspartate + H+ -> beta-alanine + CO2  (cytoplasm)
   Genes: 999416.3.4063.peg

8. beta-Alanyl-CoA cmmonia-lyase (BACOAAL)
   beta-Alanyl-CoA <-> H+ + Ammonium + acryloyl-CoA(4-)  (cytoplasm)
   Genes: WP_005858998.1 or HMPREF1075_RS13310

9. Beta-Aminopropion Aldehyde:NAD+ Oxidoreductase (BAMPPALDOX)
   beta-Aminopropion aldehyde + H2O + NAD+ -> beta-alanine + 2 H+ + NADH  (cytoplasm)
   Genes: WP_005854423.1 or HMPREF1075_RS01660

Genes: WP_005858295.1, WP_005854639.1, WP_005854423.1, FQN59_RS09000, HMPREF1075_RS15720, HMPREF1075_RS01660, 999416.3.4063.peg, WP_005858998.1, HMPREF1075_RS13310, WP_036629069.1, WP_005860460.1, WP_005858200.1, HMPREF1075_RS13030, HMPREF1075_RS10450, HMPREF1075_RS05740, HMPREF1075_RS20230, HMPREF1075_RS20225, HMPREF1075_RS16080, WP_036629182.1, WP_005860089.1, WP_005861742.1